Nucleotide sugar metabolism in Klebsiella pneumoniae UHKPC40
Subsystem of AGORA2 Klebsiella pneumoniae UHKPC40, a genome-scale metabolic model of Klebsiella pneumoniae UHKPC40, version 2.01. It holds 6 reactions and 16 genes.
Reactions are grouped by the subsystem they have in other AGORA2 strains.

- D-Glucose 1-phosphate + GTP + H+ => GDP-glucose + Diphosphate in the cytoplasm. GTP:alpha-D-glucose-1-phosphate guanylyltransferase, encoded by WP_002898180.1 or HK46_RS01025.
- CDP-3,6-dideoxy-D-glucose <=> CDP-3,6-dideoxy-D-mannose in the cytoplasm. CDP-3,6-dideoxy-D-glucose 2-epimerase, encoded by HK46_RS19370.
- ADP + D-Glucose 1-phosphate + H+ <=> ADP alpha-D-glucoside(2-) + phosphate in the cytoplasm. ADP:glucose-1-phosphate adenylyltransferase, encoded by WP_002915159.1.
- dTTP + D-Glucose 1-phosphate + H+ => dTDP-glucose(2-) + Diphosphate in the cytoplasm. Glucose-1-Phosphate Thymidylyltransferase (EC 2.7.7.24), encoded by WP_004152486.1 or HK46_RS16235 or HK46_RS19355 or WP_002883307.1. MetaNetX MNXR69063.
- dTDP-glucose(2-) => dTDP-4-dehydro-6-deoxy-alpha-D-glucose(2-) + H2O in the cytoplasm. DTDPglucose 4, 6-Dehydratase (EC 4.2.1.46), encoded by HK46_RS16230 or HK46_RS16275 or WP_002883303.1 or HK46_RS16255 or WP_004152487.1 or HK46_RS19360. MetaNetX MNXR5009.
- ATP + alpha-D-Ribose 5-phosphate <=> ADP + H+ + D-Ribose 1,5-bisphosphate in the cytoplasm. ATP:D-ribose-5-phosphate 1-phosphotransferase, encoded by WP_002910100.1 or HK46_RS05135.

Genes: WP_002898180.1, HK46_RS01025, HK46_RS19370, WP_002915159.1, WP_004152486.1, HK46_RS16235, HK46_RS19355, WP_002883307.1, WP_002910100.1, HK46_RS05135, HK46_RS16230, HK46_RS16275, WP_002883303.1, HK46_RS16255, WP_004152487.1, HK46_RS19360